L-idonate degradation in an organism or community that the file does not name
Subsystem of output_orthofinder_from_CFT073 (PaulineGHG/aucomana), a genome-scale metabolic model of an organism or community that the file does not name. It holds 3 reactions and 4 genes.

reaction | equation | compartment | EC | gene rule | PMID
1.1.1.264-RXN: L-idonate 5-dehydrogenase | L-idonate + NAD(P)+ <-> 5-dehydro-D-gluconate + NAD(P)H + H+ | cytosol | - | LF82_1089 | -
GLUCONATE-5-DEHYDROGENASE-RXN: Gluconate 5-dehydrogenase | D-gluconate + NAD(P)+ <-> 5-dehydro-D-gluconate + NAD(P)H + H+ | cytosol | - | (LF82_1091) or (LF82_1091) | -
GLUCONOKIN-RXN: Thermosensitive gluconokinase | ATP + D-gluconate -> H+ + D-gluconate 6-phosphate + ADP | cytosol | - | (LF82_0908) or (LF82_1090) | -